Pathway: alpha-Linolenic acid metabolism - Salmonella enterica subsp. enterica serovar Typhi Ty21a
KEGG pathway sent00592
Organism: Salmonella enterica subsp. enterica serovar Typhi Ty21a (Prokaryotes > Bacteria > Enterobacteria > Salmonella)
Projected from a reference pathway through KEGG orthologs, so not all of it need apply to this organism.
Class: Metabolism > Lipid metabolism

Reactions:
  3-Oxo-OPC8-CoA => OPC6-CoA. OPC6-CoA + Acetyl-CoA <=> CoA + 3-Oxo-OPC8-CoA (R07891, EC 2.3.1.16). Catalysed by acetyl-CoA acyltransferase: fadI (TY21A_02415), fadA (TY21A_16805).
  3-Oxo-OPC6-CoA => OPC4-CoA. OPC4-CoA + Acetyl-CoA <=> CoA + 3-Oxo-OPC6-CoA (R07895, EC 2.3.1.16). Catalysed by acetyl-CoA acyltransferase: fadI, fadA.
  3-Oxo-OPC4-CoA => (+)-7-Isojasmonic acid CoA. (+)-7-Isojasmonic acid CoA + Acetyl-CoA <=> CoA + 3-Oxo-OPC4-CoA (R07899, EC 2.3.1.16). Catalysed by acetyl-CoA acyltransferase: fadI, fadA.
  Phosphatidylcholine => (9Z,12Z,15Z)-Octadecatrienoic acid. Phosphatidylcholine + H2O <=> 1-Acyl-sn-glycero-3-phosphocholine + (9Z,12Z,15Z)-Octadecatrienoic acid (R07859, EC 3.1.1.4). Catalysed by phospholipase A1/A2: TY21A_16930.
  Phosphatidylcholine => (9Z,12Z,15Z)-Octadecatrienoic acid. Phosphatidylcholine + H2O <=> 2-Acyl-sn-glycero-3-phosphocholine + (9Z,12Z,15Z)-Octadecatrienoic acid (R07860, EC 3.1.1.32). Catalysed by phospholipase A1/A2: TY21A_16930.
